A KEGG organism pathway
Organism: Pseudomonas ogarae F113 (Prokaryotes > Bacteria > other Gammaproteobacteria > Pseudomonas)
Derived from the reference map by orthology, which does not show that the pathway is active here.

## Reactions
  L-Tyrosine <=> 3-(4-Hydroxyphenyl)pyruvate. L-Tyrosine + 2-Oxoglutarate <=> 3-(4-Hydroxyphenyl)pyruvate + L-Glutamate (R00734, EC 2.6.1.1, 2.6.1.57, 2.6.1.9). Catalysed by aspartate aminotransferase: PSF113_1527; histidinol-phosphate aminotransferase: PSF113_0957, PSF113_1639; aromatic-amino-acid transaminase: PSF113_1890.
  Prephenate => 3-(4-Hydroxyphenyl)pyruvate. Prephenate + NAD+ <=> 3-(4-Hydroxyphenyl)pyruvate + CO2 + NADH + H+ (R01728, EC 1.3.1.12). Catalysed by cyclohexadieny/prephenate dehydrogenase / 3-phosphoshikimate 1-carboxyvinyltransferase: PSF113_1640.

Name of this pathway: Novobiocin biosynthesis - Pseudomonas ogarae F113
KEGG pathway pfe00401
Class: Metabolism > Biosynthesis of other secondary metabolites
